odd iso-branched-chain fatty acid biosynthesis in an organism or community that the file does not name
Subsystem of miBC2022_Adlercreutzia_aquisgranensis_DSM108611-draft (thh32/MiMiC2), a genome-scale metabolic model of an organism or community that the file does not name. It holds 41 reactions and 5 genes.

1. L-Leucine:2-oxoglutarate aminotransferase, EC 2.6.1.6, 2.6.1.42
   2-Oxoglutarate + L-Leucine <-> L-Glutamate + 4MOP  (cytosol)
   Genes: NODE_7_length_156666_cov_373.657805_83522_82350 or NODE_8_length_153514_cov_386.086205_110676_109777

2. L-Valine:2-oxoglutarate aminotransferase, EC 2.6.1.6, 2.6.1.42
   2-Oxoglutarate + L-Valine <-> L-Glutamate + 3-Methyl-2-oxobutanoate  (cytosol)
   Genes: NODE_7_length_156666_cov_373.657805_83522_82350 or NODE_8_length_153514_cov_386.086205_110676_109777

3. L-Isoleucine:2-oxoglutarate aminotransferase, EC 2.6.1.6, 2.6.1.42
   2-Oxoglutarate + L-Isoleucine <-> L-Glutamate + 3MOP  (cytosol)
   Genes: NODE_7_length_156666_cov_373.657805_83522_82350 or NODE_8_length_153514_cov_386.086205_110676_109777

4. Butyryl-[acyl-carrier protein]:malonyl-CoA C-acyltransferase(decarboxylating, oxoacyl- and enoyl-reducing), EC 2.3.1.86
   H+ + NADH + But-2-enoyl-[acyl-carrier protein] -> NAD + Butyryl-ACP  (cytosol)
   Genes: NODE_2_length_231501_cov_405.541759_181802_183490 or NODE_3_length_224018_cov_390.624977_219546_221111

5. butyryl-[acyl-carrier protein]:malonyl-[acyl-carrier-protein] C-acyltransferase (decarboxylating), EC 2.3.1.86
   H+ + Butyryl-ACP + Malonyl-acyl-carrierprotein- -> CO2 + 3-Oxohexanoyl-[acp] + ACP  (cytosol)
   Genes: NODE_2_length_231501_cov_405.541759_181802_183490 or NODE_3_length_224018_cov_390.624977_219546_221111

6. (3R)-3-Hydroxyhexanoyl-[acyl-carrier-protein]:NADP+ oxidoreductase, EC 2.3.1.86
   NADP + D-3-Hydroxyhexanoyl-[acp] <-> H+ + NADPH + 3-Oxohexanoyl-[acp]  (cytosol)
   Genes: NODE_2_length_231501_cov_405.541759_181802_183490 or NODE_3_length_224018_cov_390.624977_219546_221111

7. Dodecanoyl-[acyl-carrier protein]:malonyl-CoA C-acyltransferase(decarboxylating, oxoacyl- and enoyl-reducing), EC 2.3.1.86
   H+ + NADH + (2E)-Dodecenoyl-[acp] -> NAD + Dodecanoyl-ACP  (cytosol)
   Genes: NODE_2_length_231501_cov_405.541759_181802_183490 or NODE_3_length_224018_cov_390.624977_219546_221111

8. dodecanoyl-[acyl-carrier-protein]:malonyl-[acyl-carrier-protein] C-acyltransferase (decarboxylating), EC 2.3.1.86
   H+ + Dodecanoyl-ACP + Malonyl-acyl-carrierprotein- -> CO2 + 3-oxotetradecanoyl-acp + ACP  (cytosol)
   Genes: NODE_2_length_231501_cov_405.541759_181802_183490 or NODE_3_length_224018_cov_390.624977_219546_221111

9. (3R)-3-Hydroxytetradecanoyl-[acyl-carrier-protein]:NADP+ oxidoreductase, EC 2.3.1.86
   NADP + HMA <-> H+ + NADPH + 3-oxotetradecanoyl-acp  (cytosol)
   Genes: NODE_2_length_231501_cov_405.541759_181802_183490 or NODE_3_length_224018_cov_390.624977_219546_221111

10. Dodecanoyl-[acyl-carrier-protein] hydrolase, EC 3.1.2.21
   H2O + Dodecanoyl-ACP -> H+ + ACP + ddca  (cytosol)
   Genes: NODE_6_length_162933_cov_400.537518_15612_18230

11. (3R)-3-Hydroxybutanoyl-[acyl-carrier-protein] hydro-lyase, EC 2.3.1.86
   D-3-Hydroxyhexanoyl-[acp] <-> H2O + (2E)-Hexenoyl-[acp]  (cytosol)
   Genes: NODE_2_length_231501_cov_405.541759_181802_183490 or NODE_3_length_224018_cov_390.624977_219546_221111

12. Hexanoyl-[acyl-carrier protein]:malonyl-CoA C-acyltransferase(decarboxylating, oxoacyl- and enoyl-reducing), EC 2.3.1.86
   H+ + NADH + (2E)-Hexenoyl-[acp] -> NAD + Hexanoyl-ACP  (cytosol)
   Genes: NODE_2_length_231501_cov_405.541759_181802_183490 or NODE_3_length_224018_cov_390.624977_219546_221111

13. hexanoyl-[acyl-carrier protein]:malonyl-[acyl-carrier-protein] C-acyltransferase (decarboxylating), EC 2.3.1.86
   H+ + Hexanoyl-ACP + Malonyl-acyl-carrierprotein- -> CO2 + 3-oxooctanoyl-acp + ACP  (cytosol)
   Genes: NODE_2_length_231501_cov_405.541759_181802_183490 or NODE_3_length_224018_cov_390.624977_219546_221111

14. (3R)-3-Hydroxyoctanoyl-[acyl-carrier-protein]:NADP+ oxidoreductase, EC 2.3.1.86
   NADP + (R)-3-Hydroxyoctanoyl-[acyl-carrier protein] <-> H+ + NADPH + 3-oxooctanoyl-acp  (cytosol)
   Genes: NODE_2_length_231501_cov_405.541759_181802_183490 or NODE_3_length_224018_cov_390.624977_219546_221111

15. Hexanoyl-[acyl-carrier protein]:oxoacyl- and enoyl-reducing and thioester-hydrolysing), EC 2.3.1.86, 2.3.1.85
   H+ + NADPH + (2E)-Hexenoyl-[acp] -> NADP + Hexanoyl-ACP  (cytosol)
   Genes: NODE_2_length_231501_cov_405.541759_181802_183490 or NODE_3_length_224018_cov_390.624977_219546_221111

16. (3R)-3-Hydroxypalmitoyl-[acyl-carrier-protein] hydro-lyase, EC 2.3.1.86
   R-3-hydroxypalmitoyl-acyl-carrierprotein- <-> H2O + (2E)-Hexadecenoyl-[acp]  (cytosol)
   Genes: NODE_2_length_231501_cov_405.541759_181802_183490 or NODE_3_length_224018_cov_390.624977_219546_221111

17. Hexadecanoyl-[acyl-carrier protein]:malonyl-CoA C-acyltransferase(decarboxylating, oxoacyl- and enoyl-reducing), EC 2.3.1.86
   H+ + NADH + (2E)-Hexadecenoyl-[acp] -> NAD + hexadecanoyl-acp  (cytosol)
   Genes: NODE_2_length_231501_cov_405.541759_181802_183490 or NODE_3_length_224018_cov_390.624977_219546_221111

18. Hexadecanoyl-[acyl-carrier protein:malonyl-CoA C-acyltransferase(decarboxylating, oxoacyl- and enoyl-reducing and thioester-hydrolysing), EC 2.3.1.86, 2.3.1.85
   H+ + NADPH + (2E)-Hexadecenoyl-[acp] -> NADP + hexadecanoyl-acp  (cytosol)
   Genes: NODE_2_length_231501_cov_405.541759_181802_183490 or NODE_3_length_224018_cov_390.624977_219546_221111

19. (3R)-3-Hydroxybutanoyl-[acyl-carrier-protein] hydro-lyase, EC 2.3.1.86
   (R)-3-Hydroxyoctanoyl-[acyl-carrier protein] -> H2O + (2E)-Octenoyl-[acp]  (cytosol)
   Genes: NODE_2_length_231501_cov_405.541759_181802_183490 or NODE_3_length_224018_cov_390.624977_219546_221111

20. Octanoyl-[acyl-carrier protein]:malonyl-CoA C-acyltransferase(decarboxylating, oxoacyl- and enoyl-reducing), EC 2.3.1.86
   H+ + NADH + (2E)-Octenoyl-[acp] -> NAD + Octanoyl-ACP  (cytosol)
   Genes: NODE_2_length_231501_cov_405.541759_181802_183490 or NODE_3_length_224018_cov_390.624977_219546_221111

21. Octanoyl-[acyl-carrier protein]:malonyl-[acyl-carrier-protein] C-acyltransferase (decarboxylating), EC 2.3.1.86
   H+ + Octanoyl-ACP + Malonyl-acyl-carrierprotein- -> CO2 + 3-oxodecanoyl-acp + ACP  (cytosol)
   Genes: NODE_2_length_231501_cov_405.541759_181802_183490 or NODE_3_length_224018_cov_390.624977_219546_221111

22. (3R)-3-Hydroxydecanoyl-[acyl-carrier-protein]:NADP+ oxidoreductase, EC 2.3.1.86
   H+ + NADPH + 3-oxodecanoyl-acp -> NADP + (R)-3-Hydroxydecanoyl-[acyl-carrier protein]  (cytosol)
   Genes: NODE_2_length_231501_cov_405.541759_181802_183490 or NODE_3_length_224018_cov_390.624977_219546_221111

23. (3R)-3-Hydroxybutanoyl-[acyl-carrier-protein] hydro-lyase, EC 2.3.1.86
   (R)-3-Hydroxydecanoyl-[acyl-carrier protein] <-> H2O + (2E)-Decenoyl-[acp]  (cytosol)
   Genes: NODE_2_length_231501_cov_405.541759_181802_183490 or NODE_3_length_224018_cov_390.624977_219546_221111

24. Decanoyl-[acyl-carrier protein]:malonyl-CoA C-acyltransferase(decarboxylating, oxoacyl- and enoyl-reducing), EC 2.3.1.86
   H+ + NADH + (2E)-Decenoyl-[acp] -> NAD + Decanoyl-ACP  (cytosol)
   Genes: NODE_2_length_231501_cov_405.541759_181802_183490 or NODE_3_length_224018_cov_390.624977_219546_221111

25. Decanoyl-[acyl-carrier protein]:malonyl-[acyl-carrier-protein] C-acyltransferase (decarboxylating), EC 2.3.1.86
   H+ + Decanoyl-ACP + Malonyl-acyl-carrierprotein- -> CO2 + 3-oxododecanoyl-acp + ACP  (cytosol)
   Genes: NODE_2_length_231501_cov_405.541759_181802_183490 or NODE_3_length_224018_cov_390.624977_219546_221111

26. (3R)-3-Hydroxydodecanoyl-[acyl-carrier-protein]:NADP+ oxidoreductase, EC 2.3.1.86
   NADP + D-3-Hydroxydodecanoyl-[acp] <-> H+ + NADPH + 3-oxododecanoyl-acp  (cytosol)
   Genes: NODE_2_length_231501_cov_405.541759_181802_183490 or NODE_3_length_224018_cov_390.624977_219546_221111

27. fatty-acyl-ACP hydrolase, EC 3.1.2.14
   H2O + Decanoyl-ACP -> H+ + ACP + Decanoate  (cytosol)

28. Decanoyl-[acyl-carrier protein]:malonyl-CoA C-acyltransferase(decarboxylating, oxoacyl- and enoyl-reducing and thioester-hydrolysing), EC 2.3.1.86, 2.3.1.85
   H+ + NADPH + (2E)-Decenoyl-[acp] -> NADP + Decanoyl-ACP  (cytosol)
   Genes: NODE_2_length_231501_cov_405.541759_181802_183490 or NODE_3_length_224018_cov_390.624977_219546_221111

29. fatty-acyl-ACP hydrolase, EC 3.1.2.14
   H2O + Octanoyl-ACP -> H+ + ACP + octanoate  (cytosol)

30. Octanoyl-[acyl-carrier protein]:malonyl-CoA C-acyltransferase(decarboxylating, oxoacyl- and enoyl-reducing and thioester-hydrolysing), EC 2.3.1.86, 2.3.1.85
   H+ + NADPH + (2E)-Octenoyl-[acp] -> NADP + Octanoyl-ACP  (cytosol)
   Genes: NODE_2_length_231501_cov_405.541759_181802_183490 or NODE_3_length_224018_cov_390.624977_219546_221111

31. (3R)-3-Hydroxypalmitoyl-[acyl-carrier-protein] hydro-lyase, EC 2.3.1.86
   HMA <-> H2O + (2E)-Tetradecenoyl-[acp]  (cytosol)
   Genes: NODE_2_length_231501_cov_405.541759_181802_183490 or NODE_3_length_224018_cov_390.624977_219546_221111

32. Tetradecanoyl-[acyl-carrier protein]:malonyl-CoA C-acyltransferase(decarboxylating, oxoacyl- and enoyl-reducing), EC 2.3.1.86
   H+ + NADH + (2E)-Tetradecenoyl-[acp] -> NAD + Myristoyl-ACP  (cytosol)
   Genes: NODE_2_length_231501_cov_405.541759_181802_183490 or NODE_3_length_224018_cov_390.624977_219546_221111

33. Tetradecanoyl-[acyl-carrier protein]:malonyl-[acyl-carrier-protein] C-acyltransferase (decarboxylating), EC 2.3.1.86
   H+ + Myristoyl-ACP + Malonyl-acyl-carrierprotein- -> CO2 + 3-oxohexadecanoyl-acp + ACP  (cytosol)
   Genes: NODE_2_length_231501_cov_405.541759_181802_183490 or NODE_3_length_224018_cov_390.624977_219546_221111

34. (3R)-3-Hydroxypalmitoyl-[acyl-carrier-protein]:NADP+ oxidoreductase, EC 2.3.1.86
   NADP + R-3-hydroxypalmitoyl-acyl-carrierprotein- <-> H+ + NADPH + 3-oxohexadecanoyl-acp  (cytosol)
   Genes: NODE_2_length_231501_cov_405.541759_181802_183490 or NODE_3_length_224018_cov_390.624977_219546_221111

35. fatty-acyl-ACP hydrolase, EC 3.1.2.14
   H2O + Myristoyl-ACP -> H+ + ACP + Myristic acid  (cytosol)

36. Tetradecanoyl-[acyl-carrier protein]:malonyl-CoA C-acyltransferase(decarboxylating, oxoacyl- and enoyl-reducing and thioester-hydrolysing), EC 2.3.1.86, 2.3.1.85
   H+ + NADPH + (2E)-Tetradecenoyl-[acp] -> NADP + Myristoyl-ACP  (cytosol)
   Genes: NODE_2_length_231501_cov_405.541759_181802_183490 or NODE_3_length_224018_cov_390.624977_219546_221111

37. (3R)-3-Hydroxybutanoyl-[acyl-carrier protein]:NADP+ oxidoreductase, EC 2.3.1.86
   NADP + (R)-3-Hydroxybutanoyl-[acyl-carrier protein] <-> H+ + NADPH + Acetoacetyl-ACP  (cytosol)
   Genes: NODE_2_length_231501_cov_405.541759_181802_183490 or NODE_3_length_224018_cov_390.624977_219546_221111

38. Acyl-[acyl-carrier-protein]:malonyl-[acyl-carrier-protein] C-acyltransferase (decarboxylating), EC 2.3.1.86
   H+ + Malonyl-acyl-carrierprotein- + Acetyl-ACP -> CO2 + Acetoacetyl-ACP + ACP  (cytosol)
   Genes: NODE_2_length_231501_cov_405.541759_181802_183490 or NODE_3_length_224018_cov_390.624977_219546_221111

39. Dodecanoyl-[acyl-carrier protein]: malonyl-CoA C-acyltransferase(decarboxylating, oxoacyl- and enoyl-reducing and thioester-hydrolysing), EC 2.3.1.86, 2.3.1.85
   H+ + NADPH + (2E)-Dodecenoyl-[acp] -> NADP + Dodecanoyl-ACP  (cytosol)
   Genes: NODE_2_length_231501_cov_405.541759_181802_183490 or NODE_3_length_224018_cov_390.624977_219546_221111

40. fatty-acyl-ACP hydrolase, EC 3.1.2.14
   H2O + Octadecanoyl-ACP -> H+ + ACP + ocdca  (cytosol)

41. RXN-9548, EC 3.1.2.14
   H2O + Stearoyl-[acyl-carrier protein] -> H+ + ACP + ocdca  (cytosol)

Genes: NODE_7_length_156666_cov_373.657805_83522_82350, NODE_8_length_153514_cov_386.086205_110676_109777, NODE_2_length_231501_cov_405.541759_181802_183490, NODE_3_length_224018_cov_390.624977_219546_221111, NODE_6_length_162933_cov_400.537518_15612_18230